Cardiolipin Biosynthesis CL(18:2(9Z,11Z)/20:4(5Z,8Z,11Z,14Z)/20:4(5Z,8Z,11Z,14Z)/16:1(9Z)) (SMP0216621)

Organism: Homo sapiens
Category: Metabolite Pathway / Metabolic

Summary:
Cardiolipin (CL) is an important component of the inner mitochondrial membrane where it constitutes about 20% of the total lipid composition. It is essential for the optimal function of numerous enzymes that are involved in mitochondrial energy metabolism (Wikipedia). Cardiolipin biosynthesis occurs mainly in the mitochondria, but there also exists an alternative synthesis route for CDP-diacylglycerol that takes place in the endoplasmic reticulum. This second route may supplement this pathway. All membrane-localized enzymes are coloured dark green in the image. First, dihydroxyacetone phosphate (or glycerone phosphate) from glycolysis is used by the cytosolic enzyme glycerol-3-phosphate dehydrogenase [NAD(+)] to synthesize sn-glycerol 3-phosphate. Second, the mitochondrial outer membrane enzyme glycerol-3-phosphate acyltransferase esterifies an acyl-group to the sn-1 position of sn-glycerol 3-phosphate to form 1-acyl-sn-glycerol 3-phosphate (lysophosphatidic acid or LPA). Third, the enzyme 1-acyl-sn-glycerol-3-phosphate acyltransferase converts LPA into phosphatidic acid (PA or 1,2-diacyl-sn-glycerol 3-phosphate) by esterifying an acyl-group to the sn-2 position of the glycerol backbone. PA is then transferred to the inner mitochondrial membrane to continue cardiolipin synthesis. Fourth, magnesium-dependent phosphatidate cytidylyltransferase catalyzes the conversion of PA into CDP-diacylglycerol. Fifth, CDP-diacylglycerol--glycerol-3-phosphate 3-phosphatidyltransferase synthesizes phosphatidylglycerophosphate (PGP). Sixth, phosphatidylglycerophosphatase and protein-tyrosine phosphatase dephosphorylates PGP to form phosphatidylglycerol (PG). Last, cardiolipin synthase catalyzes the synthesis of cardiolipin by transferring a phosphatidyl group from a second CDP-diacylglycerol to PG. It requires a divalent metal cation cofactor.

References:
PMID 16678169, PMID 21173190, PMID 22409430, PMID 18238778, PMID 24549054, PMID 7772607, PMID 14702039, PMID 17974005